One subsystem of iGC535_HighFructose (cristalzucsd/Nitrosomonaseuropaea), a genome-scale metabolic model of an organism or community that the file does not name: 14 reactions and 15 genes.
The model file names no subsystems; reactions are grouped by the subsystem or pathway that their identifiers have in BiGG, VMH, KEGG or MetaCyc, so a group may be only a fragment of its pathway.

1. Aspartate kinase, EC 2.7.2.4
   L-Aspartate + ATP <-> 4-Phospho-L-aspartate + ADP  (cytosol)
   Genes: ALW85_RS11130

2. Aspartate-semialdehyde dehydrogenase, EC 1.2.1.11
   L-Aspartate 4-semialdehyde + NADP+ + Phosphate <-> 4-Phospho-L-aspartate + H+ + NADPH  (cytosol)
   Genes: ALW85_RS03600

3. Homoserine dehydrogenase (NADPH), EC 1.1.1.3
   L-Homoserine + NADP+ <-> L-Aspartate 4-semialdehyde + H+ + NADPH  (cytosol)
   Genes: ALW85_RS12350

4. Dihydrodipicolinate synthase
   L-Aspartate 4-semialdehyde + Pyruvate -> 2,3-Dihydrodipicolinate + 2 H2O + H+  (cytosol)
   Genes: ALW85_RS12520

5. Dihydrodipicolinate reductase (NADPH), EC 1.3.1.26
   2,3-Dihydrodipicolinate + H+ + NADPH -> NADP+ + 2,3,4,5-Tetrahydrodipicolinate  (cytosol)
   Genes: ALW85_RS03225

6. Tetrahydrodipicolinate succinylase, EC 2.3.1.117
   H2O + Succinyl-CoA + 2,3,4,5-Tetrahydrodipicolinate -> CoA + N-Succinyl-2-L-amino-6-oxoheptanedioate  (cytosol)
   Genes: ALW85_RS12845

7. Succinyldiaminopimelate transaminase, EC 2.6.1.17
   2-Oxoglutarate + N-Succinyl-LL-2,6-diaminoheptanedioate <-> L-Glutamate + N-Succinyl-2-L-amino-6-oxoheptanedioate  (cytosol)
   Genes: ALW85_RS12850

8. Homoserine kinase, EC 2.7.1.39
   ATP + L-Homoserine -> ADP + H+ + O-Phospho-L-homoserine  (cytosol)
   Genes: ALW85_RS07695

9. Threonine synthase, EC 4.2.3.1
   H2O + O-Phospho-L-homoserine -> Phosphate + L-Threonine  (cytosol)
   Genes: ALW85_RS12355

10. Threonine aldolase, EC 4.1.2.48, 4.1.2.5
   L-Threonine <-> Acetaldehyde + Glycine  (cytosol)
   Genes: ALW85_RS12300 or ALW85_RS12335

11. Succinyl-diaminopimelate desuccinylase, EC 3.5.1.18
   H2O + N-Succinyl-LL-2,6-diaminoheptanedioate -> LL-2,6-Diaminoheptanedioate + Succinate  (cytosol)
   Genes: ALW85_RS00590

12. Diaminopimelate epimerase, EC 5.1.1.7
   LL-2,6-Diaminoheptanedioate <-> Meso-2,6-Diaminoheptanedioate  (cytosol)
   Genes: ALW85_RS08415

13. Diaminopimelate decarboxylase, EC 4.1.1.20
   Meso-2,6-Diaminoheptanedioate + H+ -> CO2 + L-Lysine  (cytosol)
   Genes: ALW85_RS10180

14. L-allo-Threonine Aldolase
   L-Allo-threonine -> Acetaldehyde + Glycine  (cytosol)
   Genes: ALW85_RS07500

Genes: ALW85_RS03600, ALW85_RS11130, ALW85_RS10180, ALW85_RS08415, ALW85_RS03225, ALW85_RS12520, ALW85_RS12350, ALW85_RS07695, ALW85_RS12850, ALW85_RS12300, ALW85_RS12335, ALW85_RS12355, ALW85_RS00590, ALW85_RS12845, ALW85_RS07500

Subsystem: Threonine and Lysine Metabolism